A KEGG organism pathway
Organism: Mycobacterium tuberculosis H37Rv (Prokaryotes > Bacteria > Actinomycetota > Mycobacterium) (part 8 of 8)
Projected from a reference pathway through KEGG orthologs, so not all of it need apply to this organism.

[Further reactions]
sn-Glycerol 3-phosphate <=> Glycerone phosphate. sn-Glycerol 3-phosphate + NADP+ <=> Glycerone phosphate + NADPH + H+ (R00844, EC 1.1.1.94). Catalysed by glycerol-3-phosphate dehydrogenase (NAD(P)+): RVBD_0564c, RVBD_2982c.
sn-Glycerol 3-phosphate <=> Glycerol. ATP + Glycerol <=> ADP + sn-Glycerol 3-phosphate (R00847, EC 2.7.1.30). Catalysed by glycerol kinase: RVBD_3696c.
sn-Glycerol 3-phosphate <=> Glycerone phosphate. sn-Glycerol 3-phosphate + FAD <=> Glycerone phosphate + FADH2 (R00848, EC 1.1.5.3). Catalysed by glycerol-3-phosphate dehydrogenase: RVBD_2249c, RVBD_3302c.
Acylglycerone phosphate <=> O-Alkylglycerone phosphate. Acylglycerone phosphate + Long-chain alcohol <=> O-Alkylglycerone phosphate + Long-chain acid anion (R04311, EC 2.5.1.26). Catalysed by alkyldihydroxyacetonephosphate synthase: RVBD_2251, RVBD_3107c.
1,2-Diacyl-sn-glycerol <=> Phosphatidate. ATP + 1,2-Diacyl-sn-glycerol <=> ADP + Phosphatidate (R02240, EC 2.7.1.107). Catalysed by diacylglycerol kinase (ATP): RVBD_2252.
N-Acetyl-D-glucosamine 6-phosphate <=> D-Glucosamine 6-phosphate. N-Acetyl-D-glucosamine 6-phosphate + H2O <=> D-Glucosamine 6-phosphate + Acetate (R02059, EC 3.5.1.25). Catalysed by N-acetylglucosamine-6-phosphate deacetylase: RVBD_3332.
cis-4-Hydroxy-D-proline <=> 1-Pyrroline-4-hydroxy-2-carboxylate. cis-4-Hydroxy-D-proline + Oxygen <=> 1-Pyrroline-4-hydroxy-2-carboxylate + Hydrogen peroxide (R04221, EC 1.4.3.3). Catalysed by D-amino-acid oxidase: RVBD_1905c.
CDP-diacylglycerol <=> Phosphatidylglycerophosphate. CDP-diacylglycerol + sn-Glycerol 3-phosphate <=> CMP + Phosphatidylglycerophosphate (R01801, EC 2.7.8.5). Catalysed by CDP-diacylglycerol---glycerol-3-phosphate 3-phosphatidyltransferase: RVBD_2746c.
CDP-diacylglycerol + Phosphatidylglycerol <=> Cardiolipin. Phosphatidylglycerol + CDP-diacylglycerol <=> Cardiolipin + CMP (R02030, EC 2.7.8.41). Catalysed by cardiolipin synthase (CMP-forming): RVBD_1822.
D-Glucose 6-phosphate <=> D-Glucose. ATP + D-Glucose <=> ADP + D-Glucose 6-phosphate (R00299, EC 2.7.1.2). Catalysed by glucokinase: RVBD_0650.
D-Glucose 6-phosphate <=> D-Fructose 6-phosphate (R00771, EC 5.3.1.9). Catalysed by glucose-6-phosphate isomerase: RVBD_0946c.
D-Glucose 6-phosphate <=> 1D-myo-Inositol 3-phosphate (R07324, EC 5.5.1.4). Catalysed by myo-inositol-1-phosphate synthase: RVBD_0046c.
D-Ornithine <=> 5-Amino-2-oxopentanoic acid. D-Ornithine + H2O + Oxygen <=> 5-Amino-2-oxopentanoic acid + Ammonia + Hydrogen peroxide (R02457, EC 1.4.3.3). Catalysed by D-amino-acid oxidase: RVBD_1905c.
Glutathione <=> Cys-Gly. Glutathione + H2O <=> Cys-Gly + L-Glutamate (R00494, EC 3.4.19.13). Catalysed by gamma-glutamyltranspeptidase / glutathione hydrolase: RVBD_0773c, RVBD_2394.
Cys-Gly <=> Glycine + L-Cysteine. Cys-Gly + H2O <=> L-Cysteine + Glycine (R00899, EC 3.4.11.1, 3.4.11.2). Catalysed by leucyl aminopeptidase: RVBD_2213; aminopeptidase N: RVBD_2467.
Glutathione <=> (5-L-Glutamyl)-L-amino acid. Glutathione + L-Amino acid <=> Cys-Gly + (5-L-Glutamyl)-L-amino acid (R01262, EC 2.3.2.2). Catalysed by gamma-glutamyltranspeptidase / glutathione hydrolase: RVBD_0773c, RVBD_2394.
R-S-Glutathione <=> R-S-Cysteinylglycine. R-S-Glutathione + H2O <=> R-S-Cysteinylglycine + L-Glutamate (R03916, EC 2.3.2.2). Catalysed by gamma-glutamyltranspeptidase / glutathione hydrolase: RVBD_0773c, RVBD_2394.
R-S-Cysteinylglycine <=> S-Substituted L-cysteine. R-S-Cysteinylglycine + H2O <=> S-Substituted L-cysteine + Glycine (R04951, EC 3.4.11.1, 3.4.11.2). Catalysed by leucyl aminopeptidase: RVBD_2213; aminopeptidase N: RVBD_2467.
L-Fuculose 1-phosphate <=> Glycerone phosphate. L-Fuculose 1-phosphate <=> Glycerone phosphate + (S)-Lactaldehyde (R02262, EC 4.1.2.17). Catalysed by L-fuculose-phosphate aldolase: RVBD_0727c.
Nitroalkane <=> Nitrite. Ethylnitronate + Oxygen + Reduced FMN <=> Acetaldehyde + Nitrite + FMN + H2O (R00025, EC 1.13.12.16). Catalysed by nitronate monooxygenase: RVBD_0021c, RVBD_2781c.
Peptide <=> L-Proline. Peptide + H2O <=> L-Proline + Peptide (R00135, EC 3.4.11.5). Catalysed by proline iminopeptidase: RVBD_0840c.
L-Asparagine <=> L-Aspartate. L-Asparagine + H2O <=> L-Aspartate + Ammonia (R00485, EC 3.5.1.1). Catalysed by L-asparaginase: RVBD_1538c.
L-Asparagine <=> L-Aspartate. ATP + L-Aspartate + L-Glutamine + H2O <=> AMP + Diphosphate + L-Asparagine + L-Glutamate (R00578, EC 6.3.5.4). Catalysed by asparagine synthase (glutamine-hydrolysing): RVBD_2201.
ITP <=> IMP. ITP + H2O <=> IMP + Diphosphate (R00720, EC 3.6.1.66). Catalysed by XTP/dITP diphosphohydrolase: RVBD_1341; nucleoside triphosphate diphosphatase: RVBD_1021.
ITP <=> IDP. ATP + IDP <=> ADP + ITP (R00722, EC 2.7.4.6). Catalysed by nucleoside-diphosphate kinase: RVBD_2445c.
Ethanol <=> Acetaldehyde. Ethanol + NADP+ <=> Acetaldehyde + NADPH + H+ (R00746, EC 1.1.1.2). Catalysed by alcohol dehydrogenase (NADP+): RVBD_3045.
Ethanol <=> Acetaldehyde. Ethanol + NAD+ <=> Acetaldehyde + NADH + H+ (R00754, EC 1.1.1.1). Catalysed by alcohol dehydrogenase: RVBD_1530; S-(hydroxymethyl)glutathione dehydrogenase / alcohol dehydrogenase: RVBD_0761c; alcohol dehydrogenase, propanol-preferring: RVBD_1862.
D-Ribose <=> D-Ribose 5-phosphate. ATP + D-Ribose <=> ADP + D-Ribose 5-phosphate (R01051, EC 2.7.1.15). Catalysed by ribokinase: RVBD_2436.
Butanal <=> Butanoyl-CoA. Butanal + CoA + NAD+ <=> Butanoyl-CoA + NADH + H+ (R01172, EC 1.2.1.10). Catalysed by acetaldehyde dehydrogenase: RVBD_3535c.
O-Acetyl-L-homoserine <=> L-Homocysteine. O-Acetyl-L-homoserine + Hydrogen sulfide <=> L-Homocysteine + Acetate (R01287, EC 2.5.1.49). Catalysed by O-acetylhomoserine (thiol)-lyase: RVBD_3340.
Cob(I)alamin <=> Cobamide coenzyme. ATP + Cob(I)alamin <=> Triphosphate + Cobamide coenzyme (R01492, EC 2.5.1.17). Catalysed by cob(I)alamin adenosyltransferase: RVBD_1314c; cob(I)alamin adenosyltransferase: RVBD_2849c.
Pyridoxal <=> Pyridoxamine. Pyridoxamine + H2O + Oxygen <=> Pyridoxal + Ammonia + Hydrogen peroxide (R01710, EC 1.4.3.5). Catalysed by pyridoxamine 5'-phosphate oxidase: RVBD_2607.
Pyridoxal <=> Pyridoxine. Pyridoxine + Oxygen <=> Pyridoxal + Hydrogen peroxide (R01711, EC 1.4.3.5). Catalysed by pyridoxamine 5'-phosphate oxidase: RVBD_2607.
(R)-S-Lactoylglutathione <=> (R)-Lactate. (R)-S-Lactoylglutathione + H2O <=> Glutathione + (R)-Lactate (R01736, EC 3.1.2.6). Catalysed by hydroxyacylglutathione hydrolase: RVBD_2581c.
O-Acetyl-L-homoserine <=> L-Homoserine. Acetyl-CoA + L-Homoserine <=> CoA + O-Acetyl-L-homoserine (R01776, EC 2.3.1.31). Catalysed by homoserine O-acetyltransferase/O-succinyltransferase: RVBD_3341.
O-Acetyl-L-homoserine <=> L-Homocysteine. O-Acetyl-L-homoserine + Thiosulfate + Thioredoxin + H+ <=> L-Homocysteine + Sulfite + Thioredoxin disulfide + Acetate (R02026). Catalysed by cystathionine gamma-synthase: RVBD_1079; O-acetylhomoserine (thiol)-lyase: RVBD_3340.
Imidazole-4-acetaldehyde <=> Imidazole-4-acetate. Imidazole-4-acetaldehyde + NAD+ + H2O <=> Imidazole-4-acetate + NADH + H+ (R04065, EC 1.2.1.3). Catalysed by aldehyde dehydrogenase (NAD+): RVBD_0147, RVBD_0223c, RVBD_0768.
N-Methylhistamine <=> Methylimidazole acetaldehyde. N-Methylhistamine + H2O + Oxygen <=> Methylimidazole acetaldehyde + Ammonia + Hydrogen peroxide (R04674, EC 1.4.3.4). Catalysed by monoamine oxidase: RVBD_3170.
Nicotinamide-beta-riboside <=> Nicotinamide. Nicotinamide-beta-riboside + Orthophosphate <=> Nicotinamide + alpha-D-Ribose 1-phosphate (R02294, EC 2.4.2.1). Catalysed by purine-nucleoside phosphorylase: RVBD_3307.
Nicotinamide D-ribonucleotide <=> NAD+. NAD+ + H2O <=> AMP + Nicotinamide D-ribonucleotide (R00103, EC 3.6.1.22, 3.6.1.9). Catalysed by NAD+ diphosphatase: RVBD_3199c; nucleoside triphosphate diphosphatase: RVBD_1021.
Nicotinamide D-ribonucleotide <=> NAD+. ATP + Nicotinamide D-ribonucleotide <=> Diphosphate + NAD+ (R00137, EC 2.7.7.1, 2.7.7.18). Catalysed by nicotinate-nucleotide adenylyltransferase: RVBD_2421c; HTH-type transcriptional regulator, transcriptional repressor of NAD biosynthesis genes: RVBD_0212c.
Nicotinamide-beta-riboside <=> Nicotinamide D-ribonucleotide. ATP + Nicotinamide-beta-riboside <=> ADP + Nicotinamide D-ribonucleotide (R02324, EC 2.7.1.22). Catalysed by HTH-type transcriptional regulator, transcriptional repressor of NAD biosynthesis genes: RVBD_0212c.
Deoxycytidine <=> Deoxyuridine. Deoxycytidine + H2O <=> Deoxyuridine + Ammonia (R02485, EC 3.5.4.5). Catalysed by cytidine deaminase: RVBD_3315c.
Deoxyuridine <=> Uracil. Deoxyuridine + Orthophosphate <=> Uracil + 2-Deoxy-D-ribose 1-phosphate (R02484, EC 2.4.2.4, 2.4.2.1). Catalysed by thymidine phosphorylase: RVBD_3314c; purine-nucleoside phosphorylase: RVBD_3307.
beta-D-Fructose 6-phosphate <=> alpha-D-Glucose 6-phosphate. alpha-D-Glucose 6-phosphate <=> beta-D-Fructose 6-phosphate (R02740, EC 5.3.1.9). Catalysed by glucose-6-phosphate isomerase: RVBD_0946c.
2-Deoxy-D-ribose 5-phosphate <=> D-Glyceraldehyde 3-phosphate. 2-Deoxy-D-ribose 5-phosphate <=> D-Glyceraldehyde 3-phosphate + Acetaldehyde (R01066, EC 4.1.2.4). Catalysed by deoxyribose-phosphate aldolase: RVBD_0478.
2-Deoxy-D-ribose 5-phosphate <=> Deoxyribose. 2-Deoxy-D-ribose 5-phosphate + ADP <=> Deoxyribose + ATP (R02750, EC 2.7.1.15). Catalysed by ribokinase: RVBD_2436.
3-Oxoacyl-[acyl-carrier protein] <=> (3R)-3-Hydroxyacyl-[acyl-carrier protein]. (3R)-3-Hydroxyacyl-[acyl-carrier protein] + NADP+ <=> 3-Oxoacyl-[acyl-carrier protein] + NADPH + H+ (R02767, EC 1.1.1.100). Catalysed by 3-oxoacyl-[acyl-carrier protein] reductase: RVBD_0242c, RVBD_1350.
UDP-N-acetylmuramoyl-L-alanine <=> UDP-N-acetylmuramoyl-L-alanyl-D-glutamate. ATP + UDP-N-acetylmuramoyl-L-alanine + D-Glutamate <=> ADP + Orthophosphate + UDP-N-acetylmuramoyl-L-alanyl-D-glutamate (R02783, EC 6.3.2.9). Catalysed by UDP-N-acetylmuramoylalanine--D-glutamate ligase: RVBD_2155c.
UDP-N-acetylmuramoyl-L-alanyl-gamma-D-glutamyl-L-lysine <=> UDPMurNAc(oyl-L-Ala-D-gamma-Glu-L-Lys-D-Ala-D-Ala). ATP + UDP-N-acetylmuramoyl-L-alanyl-gamma-D-glutamyl-L-lysine + D-Alanyl-D-alanine <=> ADP + Orthophosphate + UDPMurNAc(oyl-L-Ala-D-gamma-Glu-L-Lys-D-Ala-D-Ala) (R04573, EC 6.3.2.10). Catalysed by UDP-N-acetylmuramoyl-tripeptide--D-alanyl-D-alanine ligase: RVBD_2157c.
UDPMurNAc(oyl-L-Ala-D-gamma-Glu-L-Lys-D-Ala-D-Ala) <=> MurAc(oyl-L-Ala-D-gamma-Glu-L-Lys-D-Ala-D-Ala)-diphospho-undecaprenol. UDPMurNAc(oyl-L-Ala-D-gamma-Glu-L-Lys-D-Ala-D-Ala) + di-trans,poly-cis-Undecaprenyl phosphate <=> UMP + MurAc(oyl-L-Ala-D-gamma-Glu-L-Lys-D-Ala-D-Ala)-diphospho-undecaprenol (R05629, EC 2.7.8.13). Catalysed by phospho-N-acetylmuramoyl-pentapeptide-transferase: RVBD_2156c.
MurAc(oyl-L-Ala-D-gamma-Glu-L-Lys-D-Ala-D-Ala)-diphospho-undecaprenol <=> Undecaprenyl-diphospho-N-acetylmuramoyl-(N-acetylglucosamine)-L-alanyl-gamma-D-glutamyl-L-lysyl-D-alanyl-D-alanine. MurAc(oyl-L-Ala-D-gamma-Glu-L-Lys-D-Ala-D-Ala)-diphospho-undecaprenol + UDP-N-acetyl-alpha-D-glucosamine <=> Undecaprenyl-diphospho-N-acetylmuramoyl-(N-acetylglucosamine)-L-alanyl-gamma-D-glutamyl-L-lysyl-D-alanyl-D-alanine + UDP (R05662, EC 2.4.1.227). Catalysed by UDP-N-acetylglucosamine--N-acetylmuramyl-(pentapeptide) pyrophosphoryl-undecaprenol N-acetylglucosamine transferase: RVBD_2153c.
Undecaprenyl-diphospho-N-acetylmuramoyl-(N-acetylglucosamine)-L-alanyl-gamma-D-glutamyl-L-lysyl-D-alanyl-D-alanine <=> Undecaprenyl-diphospho-N-acetylmuramoyl-(N-acetylglucosamine)-L-alanyl-D-isoglutaminyl-L-lysyl-D-alanyl-D-alanine. ATP + Undecaprenyl-diphospho-N-acetylmuramoyl-(N-acetylglucosamine)-L-alanyl-gamma-D-glutamyl-L-lysyl-D-alanyl-D-alanine + Ammonia <=> ADP + Orthophosphate + Undecaprenyl-diphospho-N-acetylmuramoyl-(N-acetylglucosamine)-L-alanyl-D-isoglutaminyl-L-lysyl-D-alanyl-D-alanine (R05030, EC 6.3.5.13). Catalysed by lipid II isoglutaminyl synthase (glutamine-hydrolysing): RVBD_3713; lipid II isoglutaminyl synthase (glutamine-hydrolysing): RVBD_3712.
XTP <=> Xanthosine 5'-phosphate. XTP + H2O <=> Xanthosine 5'-phosphate + Diphosphate (R02720, EC 3.6.1.66). Catalysed by XTP/dITP diphosphohydrolase: RVBD_1341.
5-Hydroxyindoleacetaldehyde <=> Serotonin. Serotonin + H2O + Oxygen <=> 5-Hydroxyindoleacetaldehyde + Ammonia + Hydrogen peroxide (R02908, EC 1.4.3.4). Catalysed by monoamine oxidase: RVBD_3170.
Pantetheine <=> Pantetheine 4'-phosphate. ATP + Pantetheine <=> ADP + Pantetheine 4'-phosphate (R02971, EC 2.7.1.33). Catalysed by type I pantothenate kinase: RVBD_1092c; type III pantothenate kinase: RVBD_3600c.
UDP-N-acetylmuramoyl-L-alanine <=> UDP-N-acetylmuramate. ATP + UDP-N-acetylmuramate + L-Alanine <=> ADP + Orthophosphate + UDP-N-acetylmuramoyl-L-alanine (R03193, EC 6.3.2.8). Catalysed by UDP-N-acetylmuramate--alanine ligase: RVBD_2152c.
O-Acetyl-L-homoserine <=> L-Cystathionine. O-Acetyl-L-homoserine + L-Cysteine <=> L-Cystathionine + Acetate (R03217, EC 2.5.1.48). Catalysed by cystathionine gamma-synthase: RVBD_1079.
4-Trimethylammoniobutanal <=> 4-Trimethylammoniobutanoate. 4-Trimethylammoniobutanal + NAD+ + H2O <=> 4-Trimethylammoniobutanoate + NADH + H+ (R03283, EC 1.2.1.3). Catalysed by aldehyde dehydrogenase (NAD+): RVBD_0147, RVBD_0223c, RVBD_0768.
2-Carboxy-2,5-dihydro-5-oxofuran-2-acetate <=> 2-Oxo-2,3-dihydrofuran-5-acetate. 2-Carboxy-2,5-dihydro-5-oxofuran-2-acetate <=> 2-Oxo-2,3-dihydrofuran-5-acetate + CO2 (R03470, EC 4.1.1.44). Catalysed by 4-carboxymuconolactone decarboxylase: RVBD_0771.
Carbamate <=> Carbamoyl phosphate. ATP + Carbamate <=> ADP + Carbamoyl phosphate (R01395, EC 6.3.5.5). Catalysed by carbamoyl-phosphate synthase large subunit: RVBD_1384; carbamoyl-phosphate synthase small subunit: RVBD_1383.
D-Allose 6-phosphate <=> D-Allulose 6-phosphate (R09030, EC 5.3.1.6). Catalysed by ribose 5-phosphate isomerase B: RVBD_2465c.
L-Selenocysteine <=> L-Alanine + Hydrogen selenide. L-Selenocysteine + Reduced acceptor <=> Hydrogen selenide + L-Alanine + Acceptor (R03599, EC 4.4.1.16). Catalysed by cysteine desulfurase / selenocysteine lyase: RVBD_1464.
Aminoacetone <=> Methylglyoxal. Aminoacetone + H2O + Oxygen <=> Methylglyoxal + Ammonia + Hydrogen peroxide (R02529, EC 1.4.3.4). Catalysed by monoamine oxidase: RVBD_3170.
Glutaminyl-tRNA <=> L-Glutamyl-tRNA(Gln). Glutaminyl-tRNA + L-Glutamate + Orthophosphate + ADP <=> L-Glutamyl-tRNA(Gln) + L-Glutamine + ATP + H2O (R03905, EC 6.3.5.7). Catalysed by aspartyl-tRNA(Asn)/glutamyl-tRNA(Gln) amidotransferase subunit A: RVBD_3011c; aspartyl-tRNA(Asn)/glutamyl-tRNA(Gln) amidotransferase subunit B: RVBD_3009c; aspartyl-tRNA(Asn)/glutamyl-tRNA(Gln) amidotransferase subunit C: RVBD_3012c.
3-Hydroxyisovaleryl-CoA <=> 3-Methylcrotonyl-CoA. 3-Hydroxyisovaleryl-CoA <=> 3-Methylcrotonyl-CoA + H2O (R04137, EC 4.2.1.17). Catalysed by enoyl-CoA hydratase: RVBD_1070c, RVBD_1472, RVBD_2486, RVBD_3039c; 3-hydroxyacyl-CoA dehydrogenase / enoyl-CoA hydratase / 3-hydroxybutyryl-CoA epimerase: RVBD_0860.
(2S,3S)-3-Hydroxy-2-methylbutanoyl-CoA <=> 2-Methylacetoacetyl-CoA. (2S,3S)-3-Hydroxy-2-methylbutanoyl-CoA + NAD+ <=> 2-Methylacetoacetyl-CoA + NADH + H+ (R04203, EC 1.1.1.35). Catalysed by 3-hydroxyacyl-CoA dehydrogenase / enoyl-CoA hydratase / 3-hydroxybutyryl-CoA epimerase: RVBD_0860.
(2S,3S)-3-Hydroxy-2-methylbutanoyl-CoA <=> 2-Methylbut-2-enoyl-CoA. (2S,3S)-3-Hydroxy-2-methylbutanoyl-CoA <=> 2-Methylbut-2-enoyl-CoA + H2O (R04204, EC 4.2.1.17). Catalysed by enoyl-CoA hydratase: RVBD_1070c, RVBD_1472, RVBD_2486, RVBD_3039c; 3-hydroxyacyl-CoA dehydrogenase / enoyl-CoA hydratase / 3-hydroxybutyryl-CoA epimerase: RVBD_0860.
2-Methylbut-2-enoyl-CoA <=> (S)-2-Methylbutanoyl-CoA. (S)-2-Methylbutanoyl-CoA + Acceptor <=> 2-Methylbut-2-enoyl-CoA + Reduced acceptor (R03172, EC 1.3.8.5, 1.3.8.7). Catalysed by acyl-CoA dehydrogenase: RVBD_0131c, RVBD_0154c, RVBD_0231, RVBD_0975c, RVBD_3140; short-chain 2-methylacyl-CoA dehydrogenase: RVBD_2500c.
O-1-Alk-1-enyl-2-acyl-sn-glycero-3-phosphoethanolamine <=> 1-Alkenyl-2-acylglycerol. O-1-Alk-1-enyl-2-acyl-sn-glycero-3-phosphoethanolamine + H2O <=> 1-Alkenyl-2-acylglycerol + Ethanolamine phosphate (R07381, EC 3.1.4.3). Catalysed by phospholipase C: RVBD_1755c, RVBD_2349c, RVBD_2350c, RVBD_2351c.
Cortolone <=> Tetrahydrocortisone. Cortolone + NAD+ <=> Tetrahydrocortisone + NADH + H+ (R04831, EC 1.1.1.53). Catalysed by 3alpha(or 20beta)-hydroxysteroid dehydrogenase: RVBD_2002.
Cortol <=> Urocortisol. Cortol + NAD+ <=> Urocortisol + NADH + H+ (R04834, EC 1.1.1.53). Catalysed by 3alpha(or 20beta)-hydroxysteroid dehydrogenase: RVBD_2002.
Pregnanediol <=> Pregnanolone. Pregnanediol + NAD+ <=> Pregnanolone + NADH + H+ (R04847, EC 1.1.1.53). Catalysed by 3alpha(or 20beta)-hydroxysteroid dehydrogenase: RVBD_2002.
Phenylpropanoate <=> cis-3-(Carboxy-ethyl)-3,5-cyclo-hexadiene-1,2-diol. Phenylpropanoate + Oxygen + NADH + H+ <=> cis-3-(Carboxy-ethyl)-3,5-cyclo-hexadiene-1,2-diol + NAD+ (R06782, EC 1.14.12.19). Catalysed by 3-phenylpropionate/trans-cinnamate dioxygenase ferredoxin reductase component: RVBD_1869c.
5-Hydroxyindoleacetaldehyde <=> 5-Hydroxyindoleacetate. 5-Hydroxyindoleacetaldehyde + NAD+ + H2O <=> 5-Hydroxyindoleacetate + H+ + NADH (R04903, EC 1.2.1.3). Catalysed by aldehyde dehydrogenase (NAD+): RVBD_0147, RVBD_0223c, RVBD_0768.
5-Hydroxykynurenamine <=> 4,6-Dihydroxyquinoline. 5-Hydroxykynurenamine + H2O + Oxygen <=> 4,6-Dihydroxyquinoline + Ammonia + Hydrogen peroxide + H2O (R04908, EC 1.4.3.4). Catalysed by monoamine oxidase: RVBD_3170.
L-Selenocysteine <=> L-Selenocystathionine. O-Phosphorylhomoserine + L-Selenocysteine <=> L-Selenocystathionine + Orthophosphate (R04944, EC 2.5.1.48). Catalysed by cystathionine gamma-synthase: RVBD_1079.
L-Selenocystathionine <=> Selenohomocysteine. L-Selenocystathionine + H2O <=> Selenohomocysteine + Ammonia + Pyruvate (R04941, EC 4.4.1.13). Catalysed by cysteine-S-conjugate beta-lyase: RVBD_0075, RVBD_2294.
Selenohomocysteine <=> L-Selenomethionine. Selenohomocysteine + 5-Methyltetrahydropteroyltri-L-glutamate <=> L-Selenomethionine + Tetrahydropteroyltri-L-glutamate (R09365, EC 2.1.1.13, 2.1.1.14). Catalysed by 5-methyltetrahydrofolate--homocysteine methyltransferase: RVBD_2124c; 5-methyltetrahydropteroyltriglutamate--homocysteine methyltransferase: RVBD_1133c.
L-Selenomethionine <=> Selenomethionyl-tRNA(Met). ATP + L-Selenomethionine + tRNA(Met) <=> AMP + Diphosphate + Selenomethionyl-tRNA(Met) (R04773, EC 6.1.1.10). Catalysed by methionyl-tRNA synthetase: RVBD_1007c.
L-Selenocysteine <=> L-Selenocystathionine. O-Succinyl-L-homoserine + L-Selenocysteine <=> L-Selenocystathionine + Succinate (R04946, EC 2.5.1.48). Catalysed by cystathionine gamma-synthase: RVBD_1079.
trans-3-Chloroacrylic acid <=> trans-3-Chloroallyl aldehyde. trans-3-Chloroallyl aldehyde + H2O <=> trans-3-Chloroacrylic acid + 2 H+ (R05237, EC 1.2.1.3). Catalysed by aldehyde dehydrogenase (NAD+): RVBD_0147, RVBD_0223c, RVBD_0768.
trans-3-Chloroallyl aldehyde <=> trans-3-Chloro-2-propene-1-ol. trans-3-Chloro-2-propene-1-ol + NAD+ <=> trans-3-Chloroallyl aldehyde + NADH + H+ (R05233, EC 1.1.1.1). Catalysed by alcohol dehydrogenase: RVBD_1530; S-(hydroxymethyl)glutathione dehydrogenase / alcohol dehydrogenase: RVBD_0761c; alcohol dehydrogenase, propanol-preferring: RVBD_1862.
trans-3-Chloro-2-propene-1-ol <=> trans-1,3-Dichloropropene. trans-1,3-Dichloropropene + H2O <=> trans-3-Chloro-2-propene-1-ol + Hydrochloric acid (R05367, EC 3.8.1.5). Catalysed by haloalkane dehalogenase: RVBD_1833c, RVBD_2296, RVBD_2579.
cis-3-Chloroacrylic acid <=> cis-3-Chloroallyl aldehyde. cis-3-Chloroallyl aldehyde + H2O <=> cis-3-Chloroacrylic acid + 2 H+ (R05238, EC 1.2.1.3). Catalysed by aldehyde dehydrogenase (NAD+): RVBD_0147, RVBD_0223c, RVBD_0768.
cis-3-Chloroallyl aldehyde <=> cis-3-Chloro-2-propene-1-ol. cis-3-Chloro-2-propene-1-ol + NAD+ <=> cis-3-Chloroallyl aldehyde + NADH + H+ (R05234, EC 1.1.1.1). Catalysed by alcohol dehydrogenase: RVBD_1530; S-(hydroxymethyl)glutathione dehydrogenase / alcohol dehydrogenase: RVBD_0761c; alcohol dehydrogenase, propanol-preferring: RVBD_1862.
cis-3-Chloro-2-propene-1-ol <=> cis-1,3-Dichloropropene. cis-1,3-Dichloropropene + H2O <=> cis-3-Chloro-2-propene-1-ol + Hydrochloric acid (R05368, EC 3.8.1.5). Catalysed by haloalkane dehalogenase: RVBD_1833c, RVBD_2296, RVBD_2579.
Chloroacetic acid <=> Chloroacetaldehyde. Chloroacetaldehyde + NAD+ + H2O <=> Chloroacetic acid + NADH + H+ (R05286, EC 1.2.1.3). Catalysed by aldehyde dehydrogenase (NAD+): RVBD_0147, RVBD_0223c, RVBD_0768.
2-Chloroethanol <=> 1,2-Dichloroethane. 1,2-Dichloroethane + H2O <=> 2-Chloroethanol + Hydrochloric acid (R05284, EC 3.8.1.5). Catalysed by haloalkane dehalogenase: RVBD_1833c, RVBD_2296, RVBD_2579.
cis-2-Chloro-4-carboxymethylenebut-2-en-1,4-olide <=> 2-Chloromaleylacetate. cis-2-Chloro-4-carboxymethylenebut-2-en-1,4-olide + H2O <=> 2-Chloromaleylacetate (R05511, EC 3.1.1.45). Catalysed by carboxymethylenebutenolidase: RVBD_2054, RVBD_2765.
Cobalt-precorrin 3 <=> Cobalt-precorrin 4. Cobalt-precorrin 3 + S-Adenosyl-L-methionine <=> Cobalt-precorrin 4 + S-Adenosyl-L-homocysteine (R05809, EC 2.1.1.131). Catalysed by precorrin-2 C20-methyltransferase / precorrin-3B C17-methyltransferase: RVBD_2066.
4-Fluoromuconolactone <=> 2-Maleylacetate. 4-Fluoromuconolactone + H2O <=> 2-Maleylacetate + Hydrofluoric acid (R08121, EC 3.1.1.45). Catalysed by carboxymethylenebutenolidase: RVBD_2054, RVBD_2765.
Linamarin <=> Acetone cyanohydrin. Linamarin + H2O <=> Acetone cyanohydrin + beta-D-Glucose (R10040, EC 3.2.1.21). Catalysed by beta-glucosidase: RVBD_0186.
Biotin sulfoxide <=> Biotin. Biotin sulfoxide + NADPH + H+ <=> Biotin + NADP+ + H2O (R10127, EC 1.-.-.-). Catalysed by biotin/methionine sulfoxide reductase: RVBD_1442.
(S)-2-Aminobutanoate <=> 2-Oxobutanoate. (S)-2-Aminobutanoate + 2-Oxoglutarate <=> 2-Oxobutanoate + L-Glutamate (R10991, EC 2.6.1.42). Catalysed by branched-chain amino acid aminotransferase: RVBD_2210c.
(S)-2-Aminobutanoate <=> gamma-L-Glutamyl-L-2-aminobutyrate. ATP + L-Glutamate + (S)-2-Aminobutanoate <=> ADP + Orthophosphate + gamma-L-Glutamyl-L-2-aminobutyrate (R10993, EC 6.3.2.2). Catalysed by glutamate---cysteine ligase: RVBD_3704c.
Triacylated phosphatidyl-myo-inositol tetramannoside <=> Triacylated phosphatidyl-myo-inositol pentamannoside. beta-D-Mannosylphosphodecaprenol + Triacylated phosphatidyl-myo-inositol tetramannoside <=> Decaprenol phosphate + Triacylated phosphatidyl-myo-inositol pentamannoside (R11997, EC 2.4.1.-). Catalysed by alpha-1,2-mannosyltransferase: RVBD_1159.
Bilirubin <=> Biliverdin. Bilirubin + Oxidised coenzyme F420-(gamma-Glu)n <=> Biliverdin + Reduced coenzyme F420-(gamma-Glu)n (R12481, EC 1.3.98.-). Catalysed by F420H(2)-dependent biliverdin reductase: RVBD_2074.
Daidzin <=> Daidzein. Daidzin + H2O <=> Daidzein + beta-D-Glucose (R13051, EC 3.2.1.21). Catalysed by beta-glucosidase: RVBD_0186.
1,3,4,6-Tetrachloro-1,4-cyclohexadiene + H2O <=> 2,4,5-Trichloro-2,5-cyclohexadiene-1-ol + Hydrochloric acid (R05369, EC 3.8.1.5). Catalysed by haloalkane dehalogenase: RVBD_1833c, RVBD_2296, RVBD_2579.
2,4,5-Trichloro-2,5-cyclohexadiene-1-ol + H2O <=> 2,5-Dichloro-2,5-cyclohexadiene-1,4-diol + Hydrochloric acid (R05370, EC 3.8.1.5). Catalysed by haloalkane dehalogenase: RVBD_1833c, RVBD_2296, RVBD_2579.

[Other genes on the map]
RVBD_0760c: steroid delta-isomerase [K01822; EC 5.3.3.1]
RVBD_1304: ATP synthase [K02108]
RVBD_1307: ATP synthase delta chain AtpH [K02109, K02113]
RVBD_1305: ATP synthase [K02110]
RVBD_1308: ATP synthase alpha chain AtpA [K02111; EC 7.1.2.2, 7.2.2.1]
RVBD_1310: ATP synthase beta chain AtpD [K02112; EC 7.1.2.2, 7.2.2.1]
RVBD_1311: ATP synthase epsilon chain AtpC [K02114]
RVBD_1309: ATP synthase gamma chain AtpG [K02115]
RVBD_2193: cytochrome [K02276; EC 7.1.1.9]
RVBD_2163c: penicillin-binding membrane protein PbpB [K03587; EC 3.4.16.4]
RVBD_0392c: NADH dehydrogenase NdhA [K03885; EC 1.6.5.9]
RVBD_1812c: NADH dehydrogenase-like protein [K03885; EC 1.6.5.9]
RVBD_1854c: NADH dehydrogenase Ndh [K03885; EC 1.6.5.9]
RVBD_2194: ubiquinol-cytochrome [K03889; EC 7.1.1.8]
RVBD_2195: Rieske iron-sulfur protein QcrA [K03890; EC 7.1.1.8]
RVBD_2196: ubiquinol-cytochrome [K03891; EC 7.1.1.8]
RVBD_0016c: penicillin-binding protein PbpA [K05364]
RVBD_2911: penicillin-binding protein DacB2 [K07258; EC 3.4.16.4]
RVBD_3330: penicillin-binding protein DacB1 [K07258; EC 3.4.16.4]
RVBD_3627c: d-alanyl-d-alanine carboxypeptidase [K07259; EC 3.4.16.4, 3.4.21.-]
RVBD_3792: arabinofuranosyltransferase AftA [K13686; EC 2.4.2.46]
RVBD_3805c: arabinofuranosyltransferase AftB [K13687; EC 2.4.2.-]
RVBD_1635c: polyprenol phosphomannose-dependent ManLAM-capping mannosyltransferase [K14340; EC 2.4.1.-]
RVBD_3310: acid phosphatase SapM [K21302; EC 3.1.3.64]
RVBD_3229c: stearoyl-CoA 9-desaturase [K22769; EC 1.14.19.-]
RVBD_3230c: oxidoreductase [K22770]
RVBD_2199c: integral membrane protein [K27109; EC 7.1.1.9]
RVBD_3267: hypothetical protein [K27775]

Name of this pathway: Metabolic pathways - Mycobacterium tuberculosis H37Rv
KEGG pathway mtv01100

[Modules complete in this genome]
Valine/isoleucine biosynthesis, pyruvate => valine / 2-oxobutanoate => isoleucine (M00019)
Serine biosynthesis, glycerate-3P => serine (M00020)
Cysteine biosynthesis, serine => cysteine (M00021)
GABA (gamma-Aminobutyrate) shunt (M00027)
Fumarate reductase, prokaryotes (M00150)
C10-C20 isoprenoid biosynthesis, bacteria (M00364)
C10-C20 isoprenoid biosynthesis, archaea (M00365)
Histidine biosynthesis, PRPP => histidine (M00026)
Ornithine biosynthesis, glutamate => ornithine (M00028)
De novo purine biosynthesis, PRPP + glutamine => IMP (M00048)
Adenine ribonucleotide biosynthesis, IMP => ADP,ATP (M00049)
Guanine ribonucleotide biosynthesis, IMP => GDP,GTP (M00050)
Pyrimidine ribonucleotide biosynthesis, UMP => UDP/UTP,CDP/CTP (M00052)
Deoxyribonucleotide biosynthesis, ADP/GDP/CDP/UDP => dATP/dGTP/dCTP/dUTP (M00053)
beta-Oxidation, acyl-CoA synthesis (M00086)
NADH:quinone oxidoreductase, prokaryotes (M00144)
Succinate dehydrogenase, prokaryotes (M00149)
Citrate cycle, first carbon oxidation, oxaloacetate => 2-oxoglutarate (M00010)
Citrate cycle, second carbon oxidation, 2-oxoglutarate => oxaloacetate (M00011)
Glyoxylate cycle (M00012)
Glycolysis, core module involving three-carbon compounds (M00002)
Gluconeogenesis, oxaloacetate => fructose-6P (M00003)
Pentose phosphate pathway (Pentose phosphate cycle) (M00004)
PRPP biosynthesis, ribose-5P => PRPP (M00005)
Pentose phosphate pathway, oxidative phase, glucose-6P => ribulose-5P (M00006)
Glycolysis (Embden-Meyerhof pathway), glucose => pyruvate (M00001)
NAD biosynthesis, aspartate => quinolinate => NAD (M00115)
Pantothenate biosynthesis, valine/L-aspartate => pantothenate (M00119)
Pentose phosphate pathway, non-oxidative phase, fructose-6P => ribose-5P (M00007)
Citrate cycle (TCA cycle, Krebs cycle) (M00009)
Proline biosynthesis, glutamate => proline (M00015)
Lysine biosynthesis, succinyl-DAP pathway, aspartate => lysine (M00016)
Methionine biosynthesis, aspartate => homoserine => methionine (M00017)
Threonine biosynthesis, aspartate => homoserine => threonine (M00018)
Coenzyme A biosynthesis, pantothenate => CoA (M00120)
Cobalamin biosynthesis, cobyrinate a,c-diamide => cobalamin (M00122)
Biotin biosynthesis, pimeloyl-ACP/CoA => biotin (M00123)
C5 isoprenoid biosynthesis, non-mevalonate pathway (M00096)
Acylglycerol degradation (M00098)
Propanoyl-CoA metabolism, propanoyl-CoA => succinyl-CoA (M00741)
Assimilatory sulfate reduction, sulfate => H2S (M00176)
Cytochrome bc1 complex respiratory unit (M00151)
Cytochrome c oxidase, prokaryotes (M00155)
UDP-Glc biosynthesis, Glc => UDP-Glc (M00549)
Glycine cleavage system (M00621)
UDP-Gal biosynthesis, Gal => UDP-Gal (M00554)
Dissimilatory nitrate reduction, nitrate => ammonia (M00530)
Isoleucine biosynthesis, threonine => 2-oxobutanoate => isoleucine (M00570)
F-type ATPase, prokaryotes and chloroplasts (M00157)
Phosphate acetyltransferase-acetate kinase pathway, acetyl-CoA => acetate (M00579)
Leucine biosynthesis, 2-oxoisovalerate => 2-oxoisocaproate (M00432)
Fatty acid biosynthesis, initiation (M00082)
Fatty acid biosynthesis, elongation (M00083)
Pyruvate oxidation, pyruvate => acetyl-CoA (M00307)
beta-Oxidation (M00087)
Phosphatidylethanolamine (PE) biosynthesis, PA => PS => PE (M00093)
Arginine biosynthesis, ornithine => arginine (M00844)
Siroheme biosynthesis, glutamyl-tRNA => siroheme (M00846)
dTDP-L-Rha biosynthesis, Glc-1P => dTDP-L-Rha (M00793)
Glycogen biosynthesis, glucose-1P => glycogen/starch (M00854)
Lipoic acid biosynthesis, plants and bacteria, octanoyl-ACP => dihydrolipoyl-E2/H (M00881)
Pyrimidine deoxyribonucleotide biosynthesis, UDP => dTTP (M00938)
Proline degradation, proline => glutamate (M00970)
Proline metabolism (M00972)
Heme biosynthesis, bacteria, glutamyl-tRNA => coproporphyrin III => heme (M00926)
UDP-GlcNAc biosynthesis, prokaryotes, Fru-6P => UDP-GlcNAc (M00909)
Pyridoxal phosphate biosynthesis, R5P + glyceraldehyde-3P + glutamine => pyridoxal-P (M00916)
UDP-MurNAc biosynthesis, Fru-6P => UDP-MurNAc (M00995)
GDP-L-Fuc biosynthesis, GDP-Man => GDP-L-Fuc (M01016)
Ergothioneine biosynthesis, bacteria, histidine => ergothioneine (M01062)
Ornithine-ammonia cycle (M00978)
Galactofuranan biosynthesis, decaprenyl phosphate + UDP-GlcNAc (+ dTDP-Rha/UDP-Galf) => GL-5 (M00888)
Mycolic acid biosynthesis, meromycolic acid + alpha-carboxyacyl-CoA + trehalose => TMM => TDM/mAGP/GMM (M00887)
UDP-Galf biosynthesis, UDP-Glc => UDP-Galf (M01004)
Meromycolic acid biosynthesis, initiation and elongation FAS II (KasA) (M00885)
Methylcitrate cycle (M00982)
GDP-Man biosynthesis, Fru-6P => GDP-Man (M01000)
GDP-D-Rha biosynthesis, GDP-Man => GDP-D-Rha (M01018)
Meromycolic acid biosynthesis, initiation and elongation FAS II (KasA and KasB) (M00886)
